One subsystem of Model Exported from COBRA Toolbox (emilpaulitz/PCM), a genome-scale metabolic model of Arabidopsis thaliana: 5 reactions and 8 genes.

1. Phosphoglucomutase, EC 5.4.2.2
   beta-D-glucose 6-phosphate <=> Glucose 1-phosphate  (chloroplast)
   Genes: lcl_JAHRHJ020000005.1_prot_KAH9314075.1_621
   KEGG R08639; MetaNetX MNXR145962

2. G1P adenylyltransferase, EC 2.7.7.27
   Adenosine 5-triphosphate + H+, proton + Glucose 1-phosphate => Diphosphate, Pyrophosphate + ADP-Glucose  (chloroplast)
   Genes: (APS2 and APL2) or (APS2 and APL4) or (APS2 and APL3) or (APS2 and APL1) or (APL2 and lcl_JAHRHJ020000006.1_prot_KAH9312198.1_1921) or (APL4 and lcl_JAHRHJ020000006.1_prot_KAH9312198.1_1921) or (APL3 and lcl_JAHRHJ020000006.1_prot_KAH9312198.1_1921) or (APL1 and lcl_JAHRHJ020000006.1_prot_KAH9312198.1_1921)
   Rhea 12120, 12121; KEGG R00948; MetaNetX MNXR145051

3. starch synthase, EC 2.4.1.21
   H2O, water + ADP-Glucose => Adenosine 5-diphosphate + H+, proton + Starch, X+1 glucose units  (chloroplast)
   Genes: KI387_023958
   KEGG R06049

4. starch synthase, EC 2.4.1.21
   ADP-Glucose + Starch, X+1 glucose units => Adenosine 5-diphosphate + H+, proton + Starch, X+2 glucose units  (chloroplast)
   Genes: KI387_023958
   KEGG R06049

5. starch synthase, EC 2.4.1.21
   ADP-Glucose + Starch, X+2 glucose units => Adenosine 5-diphosphate + H+, proton + Starch, X+3 glucose units  (chloroplast)
   Genes: KI387_023958
   KEGG R06049

Subsystem: starch synthesis